Path2Models BMID000000141655: Benzoxazinoid biosynthesis
Organism: Desulforudis audaxviator (strain MP104C)
1 reaction and 1 gene.
The model assigns no subsystems; reactions are grouped by the KEGG pathway of their KEGG reaction, so a group may be only a fragment of its pathway. Arrows are two-way because the pipeline did not curate directions.

- indole + D-glyceraldehyde 3-phosphate ⇌ (1S,2R)-1-C-(indol-3-yl)glycerol 3-phosphate(2-) in the intracellular. (1S,2R)-1-C-(indol-3-yl)glycerol 3-phosphate D-glyceraldehyde-3-phosphate-lyase (EC 4.1.2.8, 4.2.1.20), encoded by Daud_1185.